Carbon fixation in photosynthetic organisms in Lacticaseibacillus rhamnosus
Subsystem of Lactobacillus rhamnosus strain BPL15 (Tjmoutinho/Lactobacillus), a genome-scale metabolic model of Lacticaseibacillus rhamnosus. It holds 3 reactions and 6 genes.
The model file names no subsystems; reactions are grouped by the subsystem or pathway that their identifiers have in BiGG, VMH, KEGG or MetaCyc, so a group may be only a fragment of its pathway.

1. Sedoheptulose 1,7-bisphosphate D-glyceraldehyde-3-phosphate-lyase, EC 4.1.2.-, 4.1.2.13
   Sedoheptulose 1,7-bisphosphate <=> Glycerone-phosphate + D-Erythrose4-phosphate  (cytosol)
   Genes: 47715__SBML_DOTwSBML_DOT__peg_._287 or 47715__SBML_DOTwSBML_DOT__peg_._360 or 47715__SBML_DOTwSBML_DOT__peg_._398 or 47715__SBML_DOTwSBML_DOT__peg_._630

2. Sedoheptulose 1,7-bisphosphate 1-phosphohydrolase, EC 3.1.3.11, 3.1.3.37
   H2O + Sedoheptulose 1,7-bisphosphate => Phosphate + Sedoheptulose7-phosphate  (cytosol)
   Genes: 47715__SBML_DOTwSBML_DOT__peg_._2520

3. D-fructose-6-phosphate D-erythrose-4-phosphate-lyase (adding phosphate; acetyl-phosphate-forming), EC 4.1.2.22
   Phosphate + D-fructose-6-phosphate => H2O + Acetylphosphate + D-Erythrose4-phosphate  (cytosol)
   Genes: 47715__SBML_DOTwSBML_DOT__peg_._616

Genes: 47715__SBML_DOTwSBML_DOT__peg_._287, 47715__SBML_DOTwSBML_DOT__peg_._360, 47715__SBML_DOTwSBML_DOT__peg_._398, 47715__SBML_DOTwSBML_DOT__peg_._630, 47715__SBML_DOTwSBML_DOT__peg_._2520, 47715__SBML_DOTwSBML_DOT__peg_._616